One subsystem of I46 (AGStecher/OMM12-Resource), a genome-scale metabolic model of [Clostridium] innocuum: 15 reactions and 6 genes.

reaction | equation | compartment | EC | gene rule | PMID
acetyl-CoA:L-serine O-acetyltransferase | Acetyl-CoA + L-Serine -> CoA + O-Acetyl-L-serine | cytosol | 2.3.1.30 | QQR25910_1 | -
O3-acetyl-L-serine:hydrogen-sulfide 2-amino-2-carboxyethyltransferase | O-Acetyl-L-serine + H2S -> Acetate + L-Cysteine | cytosol | 2.5.1.47 | QQR25275_1 or QQR25909_1 | -
O3-Acetyl-L-serine acetate-lyase (adding hydrogen sulfide) | O-Acetyl-L-serine + H2S2O3 <-> H+ + Acetate + S-sulfocysteine | cytosol | 2.5.1.47 | QQR25275_1 or QQR25909_1 | -
cysteine synthase (Selenide) | O-Acetyl-L-serine + Selenide <-> H+ + Acetate + L-Selenocysteine | cytosol | 2.5.1.47 | QQR25275_1 or QQR25909_1 | -
L-Cysteine hydrogen-sulfide-lyase (deaminating; pyruvate-forming) | H2O + L-Cysteine -> H+ + Pyruvate + NH3 + H2S | cytosol | 4.4.1.13, 4.4.1.6, 4.4.1.8 | QQR25940_1 or QQR26021_1 or QQR27932_1 | -
L-Cystine L-Cysteine-lyase (deaminating) | H2O + L-Cystine <-> Pyruvate + NH3 + Thiocysteine | cytosol | 4.4.1.13, 4.4.1.6, 4.4.1.8 | QQR25940_1 or QQR26021_1 or QQR27932_1 | -
O3-Acetyl-L-serine acetate-lyase (adding hydrogen sulfide) | O-Acetyl-L-serine + Selenide -> H+ + Acetate + Selenocysteine | cytosol | 2.5.1.47 | QQR25275_1 or QQR25909_1 | -
O3-acetyl-L-serine:thiosulfate 2-amino-2-carboxyethyltransferase (reducing, L-cysteine-forming) | O-Acetyl-L-serine + H2S2O3 + trdrd -> H+ + Acetate + L-Cysteine + Sulfite + trdox | cytosol | 2.5.1.49 | QQR25275_1 or QQR25909_1 or QQR25940_1 or QQR26021_1 | -
Cystathionine L-homocysteine-lyase (deaminating) | H2O + Cystathionine -> Pyruvate + NH3 + Homocysteine | cytosol | 4.4.1.13, 4.4.1.6, 4.4.1.8 | QQR25940_1 or QQR26021_1 or QQR27932_1 | -
5-Methyltetrahydropteroyltri-L-glutamate:L-homocysteine S-methyltransferase | Homocysteine + 5-Methyltetrahydropteroyltri-L-glutamate -> L-Methionine + Tetrahydropteroyltri-L-glutamate | cytosol | 2.1.1.14 | - | -
5-methyltetrahydropteroyltri-L-glutamate:L-selenohomocysteine Se-methyltransferase | 5-Methyltetrahydropteroyltri-L-glutamate + Selenohomocysteine <-> Tetrahydropteroyltri-L-glutamate + Selenomethionine | cytosol | 2.1.1.14 | - | -
Selenocystathionine L-homocysteine-lyase (deaminating) | H2O + Selenocystathionine -> Pyruvate + NH3 + Selenohomocysteine | cytosol | 4.4.1.13, 4.4.1.6, 4.4.1.8 | QQR25940_1 or QQR26021_1 or QQR27932_1 | -
S-Alkyl-L-cysteine alkylthiol-lyase (deaminating) | H2O + H+ + S-Alkyl-L-cysteine -> Pyruvate + NH3 + Alkyl thiol | cytosol | 4.4.1.13, 4.4.1.6, 4.4.1.8 | QQR25940_1 or QQR26021_1 or QQR27932_1 | -
RS-CH2-CH(NH3+)COO- thiol-lyase (deaminating) | H2O + H+ + S-Aryl-L-cysteine -> Pyruvate + NH3 + RSH | cytosol | 4.4.1.13, 4.4.1.6, 4.4.1.8 | QQR25940_1 or QQR26021_1 or QQR27932_1 | -
L-cystathionine L-homocysteine-lyase (deaminating; pyruvate-forming) | H2O + (2R)-2-azaniumyl-4-{[(2R)-2-azaniumyl-2-carboxylatoethyl]sulfanyl}butanoate -> Pyruvate + NH3 + Homocysteine | cytosol | 4.4.1.13, 4.4.1.6, 4.4.1.8 | QQR25940_1 or QQR26021_1 or QQR27932_1 | -

Genes: QQR25910_1, QQR25940_1, QQR26021_1, QQR27932_1, QQR25275_1, QQR25909_1

Subsystem: seleno-amino acid biosynthesis (plants)